4-aminobutanoate degradation V in an organism or community that the file does not name
Subsystem of UTI89 (PaulineGHG/aucomana), a genome-scale metabolic model of an organism or community that the file does not name. It holds 3 reactions and 6 genes.

1. acetate CoA-transferase (R11-RXN)
   butanoyl-CoA + acetate ⇌ butanoate + acetyl-CoA  (cytosol)
   Genes: (UTI89_C2504) or (UTI89_C2503) or (UTI89_C4623) or (UTI89_C1886)

2. 4-aminobutyrate aminotransferase (GABATRANSAM-RXN)
   4-aminobutanoate + 2-oxoglutarate ⇌ succinate semialdehyde + L-glutamate  (cytosol)
   Genes: UTI89_C3017

3. putative glutamate dehydrogenase (GLUTAMATE-DEHYDROGENASE-RXN)
   L-glutamate + NAD+ + H2O ⇌ 2-oxoglutarate + ammonium + NADH + H+  (cytosol)
   Genes: UTI89_C0015

Genes: UTI89_C3017, UTI89_C0015, UTI89_C2504, UTI89_C2503, UTI89_C4623, UTI89_C1886